Cell wall biosynthesis in Streptococcus agalactiae BSU167
Subsystem of AGORA2 Streptococcus agalactiae BSU167, a genome-scale metabolic model of Streptococcus agalactiae BSU167, version 2.01. It holds 59 reactions and 29 genes.

1. R07384
   CMP + 2 H+ + Plasmenylethanolamine ⇌ 1-Alkenyl-2-acylglycerol + CDP-ethanolamine(1-)  (cytosol)
   Genes: mraY or SAG0110_RS113510
   MetaNetX MNXR17268

2. CDP-glycerol polyglycerophosphate glycerophosphotransferase
   N-Acetyl-beta-D-mannosaminyl-1,4-N-acetyl-D- glucosaminyldiphosphoundecaprenol + 45 CDPglycerol ⇌ 45 CMP + 45 H+ + Prenol-45n teichoic acid  (cytosol)
   MetaNetX MNXR28650

3. D-alanine-polyphosphoribitol ligase
   45 D-alanine + 45 ATP + Prenol-45n teichoic acid → 45 AMP + 45 H2O + 45 Diphosphate + Prenol-45n teichoic acid-alanine substituted  (cytosol)
   Genes: SAG0110_RS116705 and (SAG0110_RS116700 or dltC) and SAG0110_RS116690 and SAG0110_RS116695
   MetaNetX MNXR28649

4. Teichoic acid D-alanine substituted export
   Peptidoglycan polymer (n-1 subunits) + Prenol-45n teichoic acid-alanine substituted ⇌ glycerol teichoic acid (n=45), linked, D-ala substituted + Undecaprenyl phosphate  (cytosol)
   MetaNetX MNXR28654

5. UDP-N-acetylglucosamine:undecaprenylphosphate N-acetylglucosamine -1-phosphate transferase, EC 2.7.8.33
   UDP-N-acetyl-alpha-D-glucosamine(2-) + Undecaprenyl phosphate → UMP + Undecaprenyl diphospho N-acetyl-glucosamine  (cytosol)
   Genes: SAG0110_RS112975
   MetaNetX MNXR81467

6. Minor teichoic acid synthesis (n=30)
   H2O + 30 UDP-N-acetyl-D-galactosamine(2-) + 30 UDPglucose ⇌ minor teichoic acid (acetylgalactosamine glucose phosphate, n=30) + 30 UDP + 30 UMP  (cytosol)
   MetaNetX MNXR84311

7. phospho-N-acetylmuramoyl-pentapeptide-transferase (gamma-glutamate), EC 2.7.8.13
   UDP-N-acetylmuramoyl-L-alanyl-gamma-D-glutamyl-L-lysyl-D-alanyl-D-alanine + Undecaprenyl phosphate → Undecaprenyl-diphospho-N-acetylmuramoyl-L-alanyl-gamma-D-glutamyl-L-lysyl-D-alanyl-D-alanine + UMP  (cytosol)
   Genes: mraY or SAG0110_RS113510
   MetaNetX MNXR55822

8. UDP-N-acetylglucosamine-N-acetylmuramyl-(pentapeptide)pyrophosphoryl-undecaprenol N-acetylglucosamine transferase, EC 2.4.1.227
   Undecaprenyl-diphospho-N-acetylmuramoyl-L-alanyl-gamma-D-glutamyl-L-lysyl-D-alanyl-D-alanine + UDP-N-acetyl-alpha-D-glucosamine(2-) → H+ + Undecaprenyl-diphospho-N-acetylmuramoyl-(N-acetylglucosamine)-L-alanyl-gamma-D-glutamyl-L-lysyl-D-alanyl-D-alanine + UDP  (cytosol)
   Genes: SAG0110_RS122180 or QOR44_RS02635
   MetaNetX MNXR55984

9. glutamine synthetase (uaaGgla), EC 6.3.1.2
   ATP + Ammonium + Undecaprenyl-diphospho-N-acetylmuramoyl-(N-acetylglucosamine)-L-alanyl-gamma-D-glutamyl-L-lysyl-D-alanyl-D-alanine → ADP + H+ + phosphate + Undecaprenyl-diphospho-N-acetylmuramoyl-(N-acetylglucosamine)-L-alanyl-D-isoglutaminyl-L-lysyl-D-alanyl-D-alanine  (cytosol)
   Genes: SAG0110_RS116825
   MetaNetX MNXR83020

10. phospho-N-acetylmuramoyl-pentapeptide-transferase (meso-2,6-diaminopimelate), EC 2.7.8.13
   Undecaprenyl phosphate + UDP-N-acetylmuramoyl-L-alanyl-D-glutamyl-meso-2,6-diaminopimeloyl-D-alanyl-D-alanine → Undecaprenyl-diphospho-N-acetylmuramoyl-L-alanyl-D-glutamyl-meso-2,6-diaminopimeloyl-D-alanyl-D-alanine + UMP  (cytosol)
   Genes: mraY or SAG0110_RS113510
   MetaNetX MNXR4101

11. UDP-N-acetylglucosamine-N-acetylmuramyl-(pentapeptide)pyrophosphoryl-undecaprenol N-acetylglucosamine transferase, EC 2.4.1.227
   UDP-N-acetyl-alpha-D-glucosamine(2-) + Undecaprenyl-diphospho-N-acetylmuramoyl-L-alanyl-D-glutamyl-meso-2,6-diaminopimeloyl-D-alanyl-D-alanine → H+ + Undecaprenyl-diphospho-N-acetylmuramoyl-(N-acetylglucosamine)-L-ala-D-glu-meso-2,6-diaminopimeloyl-D-ala-D-ala + UDP  (cytosol)
   Genes: QOR44_RS02635 or SAG0110_RS122180
   MetaNetX MNXR55985

12. glutamine synthetase (uaagmda), EC 6.3.1.2
   ATP + Ammonium + Undecaprenyl-diphospho-N-acetylmuramoyl-(N-acetylglucosamine)-L-ala-D-glu-meso-2,6-diaminopimeloyl-D-ala-D-ala → ADP + H+ + phosphate + Undecaprenyl-diphospho-N-acetylmuramoyl-(N-acetylglucosamine)-L-alanyl-D-glutaminyl-meso-2,6-diaminopimeloyl-D-alanyl-D-alanine  (cytosol)
   Genes: SAG0110_RS116825
   MetaNetX MNXR83021

13. Peptidoglycan subunit synthesis
   Peptidoglycan polymer (n-1 subunits) + H+ + Undecaprenyl-diphospho-N-acetylmuramoyl-(N-acetylglucosamine)-L-ala-D-glu-meso-2,6-diaminopimeloyl-D-ala-D-ala → Peptidoglycan polymer (n subunits) + CO2 + Undecaprenyl diphosphate  (cytosol)
   Genes: SAG0110_RS120480 or SAG0110_RS113460
   MetaNetX MNXR67415

14. undecaprenyl-diphosphatase, EC 3.6.1.27
   H2O + Undecaprenyl diphosphate → H+ + phosphate + Undecaprenyl phosphate  (cytosol)
   Genes: WP_000905327.1 or SAG0110_RS112985
   MetaNetX MNXR55989

15. Teichoic acid glucose substituted export
   Peptidoglycan polymer (n-1 subunits) + Prenol-45n teichoic acid-glucose substituted ⇌ glycerol teichoic acid (n=45), linked, glucose substituted + Undecaprenyl phosphate  (cytosol)
   MetaNetX MNXR28653

16. Teichoic acid unsubstituted export
   Peptidoglycan polymer (n-1 subunits) + Prenol-45n teichoic acid ⇌ glycerol teichoic acid (n=45), linked, unsubstituted + Undecaprenyl phosphate  (cytosol)
   MetaNetX MNXR28652

17. Polyglycerol-phosphate alpha-glucosyltransferase
   Prenol-45n teichoic acid + 45 UDPglucose ⇌ 45 H+ + Prenol-45n teichoic acid-glucose substituted + 45 UDP  (cytosol)
   MetaNetX MNXR80491

18. glucosamine-1-phosphate N-acetyltransferase, EC 2.3.1.157
   Acetyl-CoA + D-Glucosamine 1-phosphate → N-Acetyl-D-glucosamine 1-phosphate + CoA + H+  (cytosol)
   Genes: SAG0110_RS122670 and SAG0110_RS122670
   MetaNetX MNXR2417

19. glutamine synthetase (uaaAgld), EC 6.3.1.2
   ATP + Ammonium + Undecaprenyl-diphospho-N-acetylmuramoyl-(N-acetylglucosamine)-L-alanyl-D-glutamyl-L-lysyl-D-alanyl-D-alanine → ADP + H+ + phosphate + Undecaprenyl-diphospho-N-acetylmuramoyl-(N-acetylglucosamine)-L-alanyl-D-glutaminyl-L-lysyl-D-alanyl-D-alanine  (cytosol)
   Genes: SAG0110_RS116825
   MetaNetX MNXR83019

20. Hexadecanoyl(palmitoyl)-glycerol-3-phosphate O-acyltransferase
   Glycerol 3-phosphate + fa6coa,Iso-C16:0 CoA Isohexadecanoyl-CoA ⇌ 1-hexadecanoyl-sn-glycerol 3-phosphate + CoA  (cytosol)
   Genes: WP_001021323.1 or (SAG0110_RS115080 and SAG0110_RS114255)
   MetaNetX MNXR80496

21. isoheptadecanoyl-UDP-glucosyltransferase (monoglucosyl)
   1,2-Diisoheptadecanoyl-sn-glycerol + UDPglucose ⇌ H+ + Monoglucosyl-1,2 diisoheptadecanoylglycerol + UDP  (cytosol)
   MetaNetX MNXR80528

22. isoheptadecanoyl-UDP-glucosyltransferase (diglucosyl)
   Monoglucosyl-1,2 diisoheptadecanoylglycerol + UDPglucose ⇌ Diglucosyl-1,2 diisoheptadecanoylglycerol + H+ + UDP  (cytosol)
   MetaNetX MNXR80519

23. isoheptadecanoyl-lipoteichoic acid synthesis (n=24), linked, unsubstituted, EC 2.7.8.12
   24 CDPglycerol + Diglucosyl-1,2 diisoheptadecanoylglycerol ⇌ 24 CMP + 24 H+ + Isoheptadecanoyllipoteichoic acid (n=24), linked, unsubstituted  (cytosol)
   MetaNetX MNXR28749

24. Isoheptadecanoyl-lipoteichoic acid synthesis n=24 linked glucose substituted
   Isoheptadecanoyllipoteichoic acid (n=24), linked, unsubstituted + 24 UDPglucose ⇌ 24 H+ + Isoheptadecanoyllipoteichoic acid (n=24), linked, glucose substituted + 24 UDP  (cytosol)
   MetaNetX MNXR80537

25. Isoheptadecanoyl-lipoteichoic acid synthesis n=24 unlinked D-alanine substituted
   24 D-alanine + 24 ATP + Isoheptadecanoyllipoteichoic acid (n=24), linked, unsubstituted → 24 AMP + 24 H2O + Isoheptadecanoyllipoteichoic acid (n=24), linked, D-alanine substituted + 24 Diphosphate  (cytosol)
   Genes: SAG0110_RS116705
   MetaNetX MNXR28776

26. isoheptadecanoyl-lipoteichoic acid synthesis (n=24), linked, N-acetylglucosamine substituted, EC 2.7.8.-
   Isoheptadecanoyllipoteichoic acid (n=24), linked, unsubstituted + 24 UDP-N-acetyl-alpha-D-glucosamine(2-) ⇌ 24 H+ + Isoheptadecanoyllipoteichoic acid (n=24), linked, N-acetyl-D-glucosamine + 24 UDP  (cytosol)
   Genes: SAG0110_RS112975
   MetaNetX MNXR67457

27. phosphoglucosamine mutase, EC 5.4.2.10
   D-Glucosamine 1-phosphate ⇌ D-Glucosamine 6-phosphate  (cytosol)
   Genes: SAG0110_RS118835 or glmM
   MetaNetX MNXR4183

28. Stearoyl-glycerol-3-phosphate O-acyltransferase
   Glycerol 3-phosphate + Stearoyl-CoA (n-C18:0CoA) → 1-octadecanoyl-sn-glycerol 3-phosphate + CoA  (cytosol)
   Genes: WP_001021323.1 or (SAG0110_RS115080 and SAG0110_RS114255)
   MetaNetX MNXR92341

29. Stearoyl-UDP-glucosyltransferase monoglucosyl
   1,2-Diacyl-sn-glycerol (dioctadecanoyl, n-C18:0) + UDPglucose → H+ + Monoglucosyl-1,2 distearoylglycerol + UDP  (cytosol)
   MetaNetX MNXR94335

30. Stearoyl-UDP-glucosyltransferase diglucosyl
   Monoglucosyl-1,2 distearoylglycerol + UDPglucose → Diglucosyl-1,2 distearoylglycerol + H+ + UDP  (cytosol)
   MetaNetX MNXR80518

31. stearoyl-lipoteichoic acid synthesis (n=24), linked, unsubstituted, EC 2.7.8.12
   24 CDPglycerol + Diglucosyl-1,2 distearoylglycerol ⇌ 24 CMP + 24 H+ + Stearoyllipoteichoic acid (n=24), linked, unsubstituted  (cytosol)
   MetaNetX MNXR28748

32. Stearoyl-lipoteichoic acsd synthesis n=24 linked glucose substituted
   Stearoyllipoteichoic acid (n=24), linked, unsubstituted + 24 UDPglucose ⇌ 24 H+ + Stearoyllipoteichoic acid (n=24), linked, glucose substituted + 24 UDP  (cytosol)
   MetaNetX MNXR80536

33. Stearoyl-lipoteichoic acid synthesis n=24 unlinked D-alanine substituted
   24 D-alanine + 24 ATP + Stearoyllipoteichoic acid (n=24), linked, unsubstituted → 24 AMP + 24 H2O + 24 Diphosphate + Stearoyllipoteichoic acid (n=24), linked, D-alanine substituted  (cytosol)
   Genes: SAG0110_RS116705
   MetaNetX MNXR28775

34. stearoyl-lipoteichoic acid synthesis (n=24), linked, N-acetylglucosamine substituted, EC 2.7.8.-
   Stearoyllipoteichoic acid (n=24), linked, unsubstituted + 24 UDP-N-acetyl-alpha-D-glucosamine(2-) ⇌ 24 H+ + Stearoyllipoteichoic acid (n=24), linked, N-acetyl-D-glucosamine + 24 UDP  (cytosol)
   Genes: SAG0110_RS112975
   MetaNetX MNXR67456

35. Tetradecanoyl-CoA(myristoyl)-glycerol-3-phosphate O-acyltransferase
   Glycerol 3-phosphate + Tetradecanoyl-CoA (n-C14:0CoA) ⇌ 1-tetradecanoyl-sn-glycerol 3-phosphate + CoA  (cytosol)
   Genes: WP_001021323.1 or (SAG0110_RS114255 and SAG0110_RS115080)
   MetaNetX MNXR28660

36. DTDP-4-Dehydrorhamnose 3, 5-Epimerase, EC 5.1.3.13
   dTDP-4-dehydro-6-deoxy-alpha-D-glucose(2-) → dTDP-4-dehydro-6-deoxy-L-mannose(2-)  (cytosol)
   Genes: WP_000139165.1 or SAG0110_RS113900
   MetaNetX MNXR74752

37. anteisoheptadecanoyl-lipoteichoic acid synthesis (n=24), linked, unsubstituted, EC 2.7.8.12
   24 CDPglycerol + Diglucosyl-1,2 dianteisoheptadecanoylglycerol ⇌ Anteisoheptadecanoyllipoteichoic acid (n=24), linked, unsubstituted + 24 CMP + 24 H+  (cytosol)
   MetaNetX MNXR28750

38. Anteisoheptadecanoyl-lipoteichoic acid synthesis n=24 linked glucose substituted
   Anteisoheptadecanoyllipoteichoic acid (n=24), linked, unsubstituted + 24 UDPglucose ⇌ Anteisoheptadecanoyllipoteichoic acid (n=24), linked, glucose substituted + 24 H+ + 24 UDP  (cytosol)
   MetaNetX MNXR80538

39. Anteisoheptadecanoyl-lipoteichoic acid synthesis n=24 unlinked D-alanine substituted
   Anteisoheptadecanoyllipoteichoic acid (n=24), linked, unsubstituted + 24 D-alanine + 24 ATP → Anteisoheptadecanoyllipoteichoic acid (n=24), linked, D-alanine substituted + 24 AMP + 24 H2O + 24 Diphosphate  (cytosol)
   Genes: SAG0110_RS116705
   MetaNetX MNXR28777

40. anteisoheptadecanoyl-lipoteichoic acid synthesis (n=24), linked, N-acetylglucosamine substituted, EC 2.7.8.-
   Anteisoheptadecanoyllipoteichoic acid (n=24), linked, unsubstituted + 24 UDP-N-acetyl-alpha-D-glucosamine(2-) ⇌ Anteisoheptadecanoyllipoteichoic acid (n=24), linked, N-acetyl-D-glucosamine + 24 H+ + 24 UDP  (cytosol)
   Genes: SAG0110_RS112975
   MetaNetX MNXR67458

41. Myristoyl-lipoteichoic acid synthesis n=24 unlinked D-alanine substituted
   24 D-alanine + 24 ATP + Myristoyllipoteichoic acid (n=24), linked, unsubstituted → 24 AMP + 24 H2O + Myristoyllipoteichoic acid (n=24), linked, D-alanine substituted + 24 Diphosphate  (cytosol)
   Genes: SAG0110_RS116705
   MetaNetX MNXR94336

42. Palmitoyl-lipoteichoic acid synthesis n=24 unlinked D-alanine substituted
   24 D-alanine + 24 ATP + Palmitoyllipoteichoic acid (n=24), linked, unsubstituted → 24 AMP + 24 H2O + Palmitoyllipoteichoic acid (n=24), linked, D-alanine substituted + 24 Diphosphate  (cytosol)
   Genes: SAG0110_RS116705
   MetaNetX MNXR28773

43. Anteisopentadecanoyl-lipoteichoic acid synthesis n=24 unlinked D-alanine substituted
   Anteisopentadecanoyllipoteichoic acid (n=24), linked, unsubstituted + 24 D-alanine + 24 ATP → Anteisopentadecanoyllipoteichoic acid (n=24), linked, D-alanine substituted + 24 AMP + 24 H2O + 24 Diphosphate  (cytosol)
   Genes: SAG0110_RS116705
   MetaNetX MNXR80543

44. Isotetradecanoyl-lipoteichoic acid synthesis n=24 unlinked D-alanine substituted
   24 D-alanine + 24 ATP + Isotetradecanoyllipoteichoic acid (n=24), linked, unsubstituted → 24 AMP + 24 H2O + Isotetradecanoyllipoteichoic acid (n=24), linked, D-alanine substituted + 24 Diphosphate  (cytosol)
   Genes: SAG0110_RS116705
   MetaNetX MNXR28778

45. Isopentadecanoyl-lipoteichoic acid synthesis n=24 unlinked D-alanine substituted
   24 D-alanine + 24 ATP + Isopentadecanoyllipoteichoic acid (n=24), linked, unsubstituted → 24 AMP + 24 H2O + Isopentadecanoyllipoteichoic acid (n=24), linked, D-alanine substituted + 24 Diphosphate  (cytosol)
   Genes: SAG0110_RS116705
   MetaNetX MNXR28779

46. Isohexadecanoyl-lipoteichoic acid synthesis n=24 unlinked D-alanine substituted
   24 D-alanine + 24 ATP + Isohexadecanoyllipoteichoic acid (n=24), linked, unsubstituted → 24 AMP + 24 H2O + Isohexadecanoyllipoteichoic acid (n=24), linked, D-alanine substituted + 24 Diphosphate  (cytosol)
   Genes: SAG0110_RS116705
   MetaNetX MNXR28781

47. myristoyl-lipoteichoic acid synthesis (n=24), linked, N-acetylglucosamine substituted, EC 2.7.8.-
   Myristoyllipoteichoic acid (n=24), linked, unsubstituted + 24 UDP-N-acetyl-alpha-D-glucosamine(2-) ⇌ 24 H+ + Myristoyllipoteichoic acid (n=24), linked, N-acetyl-D-glucosamine + 24 UDP  (cytosol)
   Genes: SAG0110_RS112975
   MetaNetX MNXR67455

48. palmitoyl-lipoteichoic acid synthesis (n=24), linked, N-acetylglucosamine substituted, EC 2.7.8.-
   Palmitoyllipoteichoic acid (n=24), linked, unsubstituted + 24 UDP-N-acetyl-alpha-D-glucosamine(2-) ⇌ 24 H+ + Palmitoyllipoteichoic acid (n=24), linked, N-acetyl-D-glucosamine + 24 UDP  (cytosol)
   Genes: SAG0110_RS112975
   MetaNetX MNXR67454

49. anteisopentadecanoyl-lipoteichoic acid synthesis (n=24), linked, N-acetylglucosamine substituted, EC 2.7.8.-
   Anteisopentadecanoyllipoteichoic acid (n=24), linked, unsubstituted + 24 UDP-N-acetyl-alpha-D-glucosamine(2-) ⇌ Anteisopentadecanoyllipoteichoic acid (n=24), linked, N-acetyl-D-glucosamine + 24 H+ + 24 UDP  (cytosol)
   Genes: SAG0110_RS112975
   MetaNetX MNXR67461

50. isotetradecanoyl-lipoteichoic acid synthesis (n=24), linked, N-acetylglucosamine substituted, EC 2.7.8.-
   Isotetradecanoyllipoteichoic acid (n=24), linked, unsubstituted + 24 UDP-N-acetyl-alpha-D-glucosamine(2-) ⇌ 24 H+ + Isotetradecanoyllipoteichoic acid (n=24), linked, N-acetyl-D-glucosamine + 24 UDP  (cytosol)
   Genes: SAG0110_RS112975
   MetaNetX MNXR67459

51. isopentadecanoyl-lipoteichoic acid synthesis (n=24), linked, N-acetylglucosamine substituted, EC 2.7.8.-
   Isopentadecanoyllipoteichoic acid (n=24), linked, unsubstituted + 24 UDP-N-acetyl-alpha-D-glucosamine(2-) ⇌ 24 H+ + Isopentadecanoyllipoteichoic acid (n=24), linked, N-acetyl-D-glucosamine + 24 UDP  (cytosol)
   Genes: SAG0110_RS112975
   MetaNetX MNXR67460

52. isohexadecanoyl-lipoteichoic acid synthesis (n=24), linked, N-acetylglucosamine substituted, EC 2.7.8.-
   Isohexadecanoyllipoteichoic acid (n=24), linked, unsubstituted + 24 UDP-N-acetyl-alpha-D-glucosamine(2-) ⇌ 24 H+ + Isohexadecanoyllipoteichoic acid (n=24), linked, N-acetyl-D-glucosamine + 24 UDP  (cytosol)
   Genes: SAG0110_RS112975
   MetaNetX MNXR67462

53. UDP-N-acetylenolpyruvoylglucosamine reductase, EC 1.1.1.158
   H+ + NADPH + UDP-N-acetyl-3-O-(1-carboxyvinyl)-D-glucosamine → NADP+ + UDP-N-acetylmuramate  (cytosol)
   MetaNetX MNXR55988

54. UDP-N-acetylmuramoyl-L-alanine synthetase, EC 6.3.2.8
   L-alanine + ATP + UDP-N-acetylmuramate → ADP + H+ + phosphate + UDP-N-acetylmuramoyl-L-alanine  (cytosol)
   Genes: SAG0110_RS117500
   MetaNetX MNXR55986

55. UDP-N-acetylmuramoyl-L-alanyl-D-glutamate synthetase, EC 6.3.2.9
   ATP + D-Glutamate + UDP-N-acetylmuramoyl-L-alanine → ADP + H+ + phosphate + UDP-N-acetylmuramoyl-L-alanyl-D-glutamate  (cytosol)
   Genes: murD or SAG0110_RS122185
   MetaNetX MNXR5205

56. UDP-N-acetylmuramoyl-L-alanyl-D-glutamate:L-lysine ligase
   ATP + L-lysine + UDP-N-acetylmuramoyl-L-alanyl-D-glutamate ⇌ ADP + H+ + phosphate + UDP-N-acetylmuramoyl-L-alanyl-alpha-D-glutamyl-L-lysine  (cytosol)
   Genes: SAG0110_RS114415 or QOR44_RS02240

57. UDP-N-acetylmuramoyl-L-alanyl-D-glutamyl-meso-2,6-diaminopimelate synthetase, EC 6.3.2.13
   meso-2,6-Diaminoheptanedioate + ATP + UDP-N-acetylmuramoyl-L-alanyl-D-glutamate → ADP + H+ + phosphate + UDP-N-acetylmuramoyl-L-alanyl-D-gamma-glutamyl-meso-2,6-diaminopimelate  (cytosol)
   MetaNetX MNXR5186

58. UDP-N-acetylmuramoyl-L-alanyl-D-glutamyl-meso-2,6-diaminopimeloyl-D-alanyl-D-alanine synthetase, EC 6.3.2.15
   D-Alanyl-D-alanine + ATP + UDP-N-acetylmuramoyl-L-alanyl-D-gamma-glutamyl-meso-2,6-diaminopimelate → ADP + H+ + phosphate + UDP-N-acetylmuramoyl-L-alanyl-D-glutamyl-meso-2,6-diaminopimeloyl-D-alanyl-D-alanine  (cytosol)
   MetaNetX MNXR5251

59. Undecaprenyl diphosphate synthase, EC 2.5.1.31
   Farnesyl diphosphate + 8 Isopentenyl diphosphate → 8 Diphosphate + Undecaprenyl diphosphate  (cytosol)
   Genes: SAG0110_RS120870
   MetaNetX MNXR55990